FNED7-bin-5 (celawson87/reverseEcology): Glyoxylate and dicarboxylate metabolism
Organism: an organism or community that the file does not name
3 reactions and 4 genes.
The model file names no subsystems; reactions are grouped by the subsystem or pathway that their identifiers have in BiGG, VMH, KEGG or MetaCyc, so a group may be only a fragment of its pathway.

reaction | equation | compartment | EC | gene rule | PMID
10-Formyltetrahydrofolate amidohydrolase | H2O + 10-Formyltetrahydrofolate => Formate + H+ + Tetrahydrofolate | cytosol | 3.5.1.10 | FNED7-bin-5_CDS_2412 or FNED7-bin-5_CDS_2372 | -
glycine synthase | NAD + Glycine + Tetrahydrofolate <=> NADH + CO2 + NH3 + 5-10-Methylenetetrahydrofolate | cytosol | 1.4.4.2, 1.8.1.4, 2.1.2.10 | FNED7-bin-5_CDS_1635 | -
2 oxoglutarate glyoxylate succinaldehydetransferase decarboxylating | CO2 + 2-Hydroxy-3-oxoadipate <=> 2-Oxoglutarate + Glyoxalate + H+ | cytosol | 2.2.1.5 | FNED7-bin-5_CDS_1728 | -

Genes: FNED7-bin-5_CDS_1635, FNED7-bin-5_CDS_2412, FNED7-bin-5_CDS_2372, FNED7-bin-5_CDS_1728